A KEGG organism pathway
Organism: Acinetobacter sp. LoGeW2-3 (Prokaryotes > Bacteria > other Gammaproteobacteria > Acinetobacter)
Genes are placed on KEGG's reference pathway by orthology. The organism may not use every step.
Only part of this genome's gene assignments is listed here.

Reactions
5-Carboxy-2-pentenoyl-CoA => (3S)-3-Hydroxyadipyl-CoA. 5-Carboxy-2-pentenoyl-CoA + H2O <=> (3S)-3-Hydroxyadipyl-CoA (R06942, EC 4.2.1.17). Catalysed by enoyl-CoA hydratase: BS636_15750; 3-hydroxyacyl-CoA dehydrogenase / enoyl-CoA hydratase / 3-hydroxybutyryl-CoA epimerase: BS636_08215; 3-hydroxyacyl-CoA dehydrogenase / enoyl-CoA hydratase / 3-hydroxybutyryl-CoA epimerase / enoyl-CoA isomerase: BS636_04225.
(3S)-3-Hydroxyadipyl-CoA => 3-Oxoadipyl-CoA. (3S)-3-Hydroxyadipyl-CoA + NAD+ <=> 3-Oxoadipyl-CoA + NADH + H+ (R06941, EC 1.1.1.35). Catalysed by 3-hydroxyacyl-CoA dehydrogenase / enoyl-CoA hydratase / 3-hydroxybutyryl-CoA epimerase: BS636_08215; 3-hydroxyacyl-CoA dehydrogenase / enoyl-CoA hydratase / 3-hydroxybutyryl-CoA epimerase / enoyl-CoA isomerase: BS636_04225.

Name of this pathway: Caprolactam degradation - Acinetobacter sp. LoGeW2-3
KEGG pathway acig00930
Class: Metabolism > Xenobiotics biodegradation and metabolism
